One subsystem of AGORA 1.03 Clostridium beijerinckii NCIMB 8052, a genome-scale metabolic model of Clostridium beijerinckii NCIMB 8052: 20 reactions and 18 genes.

- L-aspartate(1-) + Water + O2 -> Hydrogen peroxide + Ammonium + Oxaloacetate in the cytosol. L-aspartate oxidase (EC 1.4.3.16, 1.4.3.2), encoded by g.689.peg.5241.
- L-aspartate(1-) + Fumarate -> proton + Iminoaspartate + Succinate in the cytosol. L-aspartate oxidase (EC 1.5.99), no gene assigned.
- Dihydroxyacetone phosphate + Iminoaspartate -> 2 Water + hydrogenphosphate + quinolinate(2-) in the cytosol. quinolinate synthase (EC 2.5.1.72), encoded by 290402.34.peg.786.
- 2 proton + 5-Phospho-alpha-D-ribose 1-diphosphate + quinolinate(2-) -> carbon dioxide + Nicotinate D-ribonucleotide + Diphosphate in the cytosol. Nicotinate-Nucleotide Diphosphorylase (Carboxylating) (EC 2.4.2.19), encoded by 290402.34.peg.788.
- ATP + proton + Nicotinate D-ribonucleotide -> Deamino-NAD+ + Diphosphate in the cytosol. Nicotinate-Nucleotide Adenylyltransferase (EC 2.7.7.1, 2.7.7.18), encoded by 290402.34.peg.511.
- ATP + Deamino-NAD+ + Ammonium -> AMP + proton + Nicotinamide adenine dinucleotide + Diphosphate in the cytosol. NAD synthase (nh3) (EC 6.3.1.5, 6.3.5.1), encoded by 290402.34.peg.1038.
- ATP + Deamino-NAD+ + L-glutamine + Water -> AMP + L-glutamate(1-) + proton + Nicotinamide adenine dinucleotide + Diphosphate in the cytosol. NAD Synthase (Glutamine-Hydrolysing) (EC 6.3.5.1), encoded by g.689.peg.93.
- 5,6-Dimethylbenzimidazole + Nicotinate D-ribonucleotide -> N1-(5-Phospho-alpha-D-ribosyl)-5,6-dimethylbenzimidazole + proton + Nicotinate in the cytosol. Nicotinate-nucleotide dimethylbenzimidazole phosphoribosyltransferase (EC 2.4.2.21), encoded by g.689.peg.563.
- proton + Nicotinate + 5-Phospho-alpha-D-ribose 1-diphosphate -> Nicotinate D-ribonucleotide + Diphosphate in the cytosol. NAPRTase (EC 2.4.2.11), encoded by g.689.peg.523.
- Water + Nicotinate D-ribonucleotide -> Nicotinate D-ribonucleoside + hydrogenphosphate in the cytosol. Nicotinate D-Ribonucleotide Phosphohydrolase (EC 3.1.3.-, 3.1.3.5), encoded by g.689.peg.4235.
- proton + Nicotinate + alpha-D-Ribose 1-phosphate <-> Nicotinate D-ribonucleoside + hydrogenphosphate in the cytosol. nucleotide phosphatase (EC 2.4.2.1), encoded by g.689.peg.2403 or g.689.peg.3110.
- L-aspartate(1-) + O2 -> Hydrogen peroxide + proton + Iminoaspartate in the cytosol. L-aspartate oxidase (EC 1.4.3.16), encoded by g.689.peg.5241.
- L-aspartate(1-) + FMN -> Reduced FMN + proton + Iminoaspartate in the cytosol. L-aspartate oxidase, encoded by 290402.34.peg.787.
- ATP + Nicotinamide adenine dinucleotide -> ADP + proton + Nicotinamide adenine dinucleotide phosphate in the cytosol. NAD Kinase (EC 2.7.1.23), encoded by g.689.peg.965.
- dTTP + Nicotinamide adenine dinucleotide -> dTDP + proton + Nicotinamide adenine dinucleotide phosphate in the cytosol. NAD kinase (dTTP) (EC 2.7.1.23), encoded by g.689.peg.965.
- ATP + proton + NMN -> Nicotinamide adenine dinucleotide + Diphosphate in the cytosol. nicotinamide-nucleotide adenylyltransferase (EC 2.7.7.1, 2.7.7.18), encoded by g.689.peg.2921 or g.689.peg.4961.
- ADP + proton + NMN -> ATP + N-Ribosylnicotinamide in the cytosol. NMN phosphatase, encoded by g.689.peg.481.
- hydrogenphosphate + N-Ribosylnicotinamide <-> proton + Nicotinamide + alpha-D-Ribose 1-phosphate in the cytosol. Purine-Nucleoside Phosphorylase (EC 2.4.2, 2.4.2.1), encoded by g.689.peg.2403 or g.689.peg.3110.
- proton + Nicotinamide + 5-Phospho-alpha-D-ribose 1-diphosphate -> NMN + Diphosphate in the cytosol. Nicotinamide Ribotide (NMN) Synthetase (EC 2.4.2.12), encoded by g.689.peg.1895.
- Water + Nicotinamide -> Nicotinate + Ammonium in the cytosol. nicotinamidase (EC 3.5.1.19), encoded by g.689.peg.1767.

Subsystem: NAD metabolism